KBase model GCF_000568815.1: Arginine and proline metabolism
Organism: Sulfurospirillum multivorans DSM 12446
21 reactions and 20 genes.
The model file names no subsystems; reactions are grouped by the subsystem or pathway that their identifiers have in BiGG, VMH, KEGG or MetaCyc, so a group may be only a fragment of its pathway.

- FAD + L-Proline <-> FADH2 + 1-Pyrroline-5-carboxylate in the cytosol. Proline dehydrogenase (EC 1.5.99.8), encoded by SMUL_RS02350.
- NADP + L-Proline <-> NADPH + 2 H+ + 1-Pyrroline-5-carboxylate in the cytosol. L-Proline:NADP+ 5-oxidoreductase (EC 1.5.1.2), encoded by SMUL_RS12050. KEGG R01251.
- NAD + L-Proline <-> NADH + 2 H+ + 1-Pyrroline-5-carboxylate in the cytosol. L-Proline:NAD+ 5-oxidoreductase (EC 1.5.1.2), encoded by SMUL_RS12050. KEGG R01248.
- 2-Oxoglutarate + N-Acetylornithine <-> L-Glutamate + 2-Acetamido-5-oxopentanoate in the cytosol. N2-Acetyl-L-ornithine:2-oxoglutarate aminotransferase (EC 2.6.1.11), encoded by SMUL_RS05560. KEGG R02283.
- ATP + L-Glutamate <-> ADP + L-Glutamyl 5-phosphate in the cytosol. ATP:L-glutamate 5-phosphotransferase (EC 2.7.2.11), encoded by SMUL_RS03380. KEGG R00239.
- NADPH + H+ + L-Glutamyl 5-phosphate -> NADP + Phosphate + L-Glutamate5-semialdehyde in the cytosol. L-glutamate-5-semialdehyde:NADP+ 5-oxidoreductase (phosphorylating) (EC 1.2.1.41), encoded by SMUL_RS08055. KEGG R03313.
- L-Glutamate5-semialdehyde -> H2O + H+ + 1-Pyrroline-5-carboxylate in the cytosol. L-glutamate 5-semialdehyde dehydratase (spontaneous), no gene assigned. KEGG R03314.
- H2O + NAD + L-Glutamate5-semialdehyde -> NADH + L-Glutamate + 2 H+ in the cytosol. L-Glutamate 5-semialdehyde:NAD+ oxidoreductase (EC 1.2.1.88, 1.5.1.12), encoded by SMUL_RS02350. KEGG R00245.
- Acetyl-CoA + L-Glutamate -> CoA + H+ + N-Acetyl-L-glutamate in the cytosol. Acetyl-CoA:L-glutamate N-acetyltransferase (EC 2.3.1.1), encoded by SMUL_RS11205 and SMUL_RS04340. KEGG R00259.
- L-Glutamate + N-Acetylornithine <-> Ornithine + N-Acetyl-L-glutamate in the cytosol. N2-Acetyl-L-ornithine:L-glutamate N-acetyltransferase (EC 2.3.1.35), encoded by SMUL_RS11205. KEGG R02282.
- Ornithine + Carbamoylphosphate -> Phosphate + H+ + Citrulline in the cytosol. Carbamoyl-phosphate:L-ornithine carbamoyltransferase (EC 2.1.3.3), encoded by SMUL_RS02675. KEGG R01398.
- Ornithine + H+ -> CO2 + Putrescine in the cytosol. L-ornithine carboxy-lyase (putrescine-forming) (EC 4.1.1.17), no gene assigned. KEGG R00670.
- ATP + N-Acetyl-L-glutamate <-> ADP + n-acetylglutamyl-phosphate in the cytosol. ATP:N-acetyl-L-glutamate 5-phosphotransferase (EC 2.7.2.8), encoded by SMUL_RS09610. KEGG R02649.
- NADPH + H+ + n-acetylglutamyl-phosphate -> NADP + Phosphate + 2-Acetamido-5-oxopentanoate in the cytosol. N-acetyl-L-glutamate-5-semialdehyde:NADP+ 5-oxidoreductase (phosphrylating) (EC 1.2.1.38), encoded by SMUL_RS01390. KEGG R03443.
- H2O + 4-Guanidinobutanamide -> NH3 + 4-Guanidinobutanoate in the cytosol. 4-Guanidinobutanamide amidohydrolase (EC 3.5.1.4), encoded by SMUL_RS00510 and SMUL_RS11070. KEGG R03180.
- L-Arginine + H+ -> CO2 + Agmatine in the cytosol. L-arginine carboxy-lyase (agmatine-forming) (EC 4.1.1.19), encoded by SMUL_RS08225. KEGG R00566.
- H2O + Agmatine -> NH3 + N-Carbamoylputrescine in the cytosol. Agmatine iminohydrolase (EC 3.5.3.12), encoded by SMUL_RS11050. KEGG R01416.
- FAD + trans-4-Hydroxy-L-proline <-> FADH2 + 3-Hydroxy-L-1-pyrroline-5-carboxylate in the cytosol. trans-4-Hydroxy-L-proline:(acceptor) oxidoreductase (EC 1.5.-.-), encoded by SMUL_RS02350. KEGG R03295.
- H2O + NADP + 4-Aminobutanal -> NADPH + 2 H+ + GABA in the cytosol. 4-Aminobutyraldehyde:NAD+ oxidoreductase (EC 1.2.1.3), encoded by SMUL_RS01060 and SMUL_RS15135. KEGG R01986.
- H2O + NAD + 4-Aminobutanal -> NADH + 2 H+ + GABA in the cytosol. 4-aminobutanal:NAD+ 1-oxidoreductase (EC 1.2.1.-, 1.2.1.19, 1.2.1.3), encoded by SMUL_RS15135 and SMUL_RS01060. KEGG R02549.
- H2O + 3 H+ + Allophanate -> 2 CO2 + 2 NH3 in the cytosol. Urea-1-carboxylate amidohydrolase (EC 3.5.1.54), encoded by (SMUL_RS14685 and SMUL_RS14680) or (SMUL_RS12515 and SMUL_RS12510). KEGG R00005.